Citric acid cycle in Salmonella enterica subsp enterica serovar Enteritidis str 638970 15
Subsystem of AGORA2 Salmonella enterica subsp enterica serovar Enteritidis str 638970 15, a genome-scale metabolic model of Salmonella enterica subsp enterica serovar Enteritidis str 638970 15, version 2.01. It holds 22 reactions and 33 genes.

1. aconitase (half-reaction A, Citrate hydro-lyase) (ACONTa), EC 4.2.1.3
   Citrate ⇌ cis-Aconitate + H2O  (cytosol)
   Genes: SEEE7015_RS45635 or (SEEE7015_RS32195 and SEEE7015_RS32195)
   MetaNetX MNXR443

2. aconitase (half-reaction B, Isocitrate hydro-lyase) (ACONTb), EC 4.2.1.3
   cis-Aconitate + H2O ⇌ Isocitrate  (cytosol)
   Genes: SEEE7015_RS45635 or (SEEE7015_RS32195 and SEEE7015_RS32195)
   MetaNetX MNXR30609

3. isocitrate dehydrogenase NAD irreversible (ICDHxi)
   Isocitrate + NAD+ → 2-Oxoglutarate + CO2 + NADH  (cytosol)

4. 2-oxoglutarate dehydrogenase (r0163c), EC 1.2.4.2
   2-Oxoglutarate + H+ + Thiamine diphosphate → 3-Carboxy-1-hydroxypropyl-ThPP + CO2  (cytosol)
   Genes: 938147.3.4539_13.peg or 938147.3.726_12.peg or 938147.3.727_11.peg
   MetaNetX MNXR70375

5. 3-Carboxy-1-hydroxypropyl-ThPP:lipoamide (3CARLPDH), EC 1.2.4.2
   3-Carboxy-1-hydroxypropyl-ThPP + lipoamide ⇌ S-Succinyldihydrolipoamide + Thiamine diphosphate  (cytosol)
   Genes: 938147.3.4539_13.peg or 938147.3.726_12.peg or 938147.3.727_11.peg
   MetaNetX MNXR79613

6. Isocitrate Dehydrogenase (NADP) (ICDHy), EC 1.1.1.42
   Isocitrate + NADP+ → 2-Oxoglutarate + CO2 + NADPH  (cytosol)
   Genes: 938147.3.2770_7.peg

7. Isocitrate lyase (ICL), EC 4.1.3.1
   Isocitrate → glyoxylate + Succinate  (cytosol)
   Genes: 938147.3.1139_41.peg
   MetaNetX MNXR31733

8. succinate dehydrogenase (SUCD1i)
   FAD + Succinate → FADH2 + Fumarate  (cytosol)

9. fumarate reductase (FRD2), EC 1.3.99.1
   Fumarate + Menaquinol 8 → Menaquinone 8 + Succinate  (cytosol)
   Genes: 938147.3.1287_26.peg or 938147.3.1288_24.peg
   MetaNetX MNXR26704

10. succinate dehydrogenase (irreversible) (menaquinone8) (SUCDimq)
   Menaquinone 8 + Succinate → Fumarate + Menaquinol 8  (cytosol)
   Genes: 938147.3.730_33.peg or 938147.3.731_29.peg

11. fumarate reductase (FRD3), EC 1.3.99.1
   2-Demethylmenaquinol 8 + Fumarate → 2-Demethylmenaquinone 8 + Succinate  (cytosol)
   Genes: 938147.3.1287_26.peg or 938147.3.1288_24.peg
   MetaNetX MNXR69006

12. succinate dehydrogenase (irreversible) (SUCDi), EC 1.3.5.2
   Ubiquinone-8 + Succinate → Fumarate + Ubiquinol-8  (cytosol)
   Genes: 938147.3.730_33.peg or 938147.3.731_29.peg
   MetaNetX MNXR69008

13. fumarate reductase (FRD7), EC 1.3.99.1
   Fumarate + Ubiquinol-8 → Ubiquinone-8 + Succinate  (cytosol)

14. succinyl-CoA synthetase (ADP-forming) (SUCOAS), EC 6.2.1.5
   ATP + CoA + Succinate ⇌ ADP + phosphate + Succinyl-CoA  (cytosol)
   Genes: 938147.3.724_20.peg or 938147.3.725_21.peg
   MetaNetX MNXR4958

15. succinyl-CoA:enzyme N6-(dihydrolipoyl)lysine S-succinyltransferase, irreversible (r0556ci)
   dihydrolipoamide + Succinyl-CoA → S-Succinyldihydrolipoamide + CoA  (cytosol)
   Genes: 938147.3.4539_13.peg or 938147.3.726_12.peg or 938147.3.727_11.peg

16. Fumarase (FUM), EC 4.2.1.2
   Fumarate + H2O ⇌ L-malate  (cytosol)
   Genes: 938147.3.1246_35.peg or 938147.3.1273_36.peg or 938147.3.1938_34.peg or 938147.3.1939_36.peg
   Rhea 12463; KEGG R01082; MetaNetX MNXR99705

17. Malate Dehydrogenase (MDH), EC 1.1.1.299, 1.1.1.37
   L-malate + NAD+ ⇌ H+ + NADH + Oxaloacetate  (cytosol)
   Genes: 938147.3.3586_38.peg
   Rhea 21435; KEGG R00342; MetaNetX MNXR101439

18. Oxaloacetate synthase, reversible (OAASr), EC 2.3.3.1, 2.3.3.3, 4.1.3.7
   Citrate + CoA + H+ ⇌ Acetyl-CoA + H2O + Oxaloacetate  (cytosol)
   Genes: 938147.3.732.peg
   MetaNetX MNXR1298

19. phosphoenolpyruvate carboxykinase (PPCK), EC 4.1.1.49
   ATP + Oxaloacetate → ADP + CO2 + Phosphoenolpyruvate  (cytosol)
   Genes: SEEE7015_RS24815

20. malic enzyme (NAD) (ME1), EC 1.1.1.38
   L-malate + NAD+ → CO2 + NADH + Pyruvate  (cytosol)
   Genes: SEEE7015_RS31370
   MetaNetX MNXR3470

21. Citrate Lyase (CITL), EC 4.1.3.6
   Citrate → Acetate + Oxaloacetate  (cytosol)
   Genes: (SEEE7015_RS28480 or SEEE7015_RS45155) or (SEEE7015_RS45160 or SEEE7015_RS28485) or (SEEE7015_RS45150 or SEEE7015_RS28475)
   Rhea 10763; KEGG R00362; MetaNetX MNXR96731

22. succinate dehyrdogenase (SUCD4), EC 1.3.99.1
   FADH2 + Ubiquinone-8 ⇌ FAD + Ubiquinol-8  (cytosol)
   Genes: ((SEEE7015_RS27995 or SEEE7015_RS30575) and (SEEE7015_RS27990 or SEEE7015_RS30570)) or SEEE7015_RS28005 or SEEE7015_RS28000
   MetaNetX MNXR84240